# Pentose phosphate pathway - Stenotrophomonas maltophilia D457
KEGG pathway smz00030
Organism: Stenotrophomonas maltophilia D457 (Prokaryotes > Bacteria > other Gammaproteobacteria > Stenotrophomonas)
Projected from a reference pathway through KEGG orthologs, so not all of it need apply to this organism.
Class: Metabolism > Carbohydrate metabolism

Pentose phosphate pathway (Pentose phosphate cycle) (module M00004, complete in this genome)
(1) beta-D-Glucose 6-phosphate => D-Glucono-1,5-lactone 6-phosphate. beta-D-Glucose 6-phosphate + NADP+ <=> D-Glucono-1,5-lactone 6-phosphate + NADPH + H+ (R02736, EC 1.1.1.363, 1.1.1.49). Catalysed by glucose-6-phosphate 1-dehydrogenase: zwf (SMD_1729). Alternatively: beta-D-Glucose 6-phosphate + NAD+ <=> D-Glucono-1,5-lactone 6-phosphate + NADH + H+ (R10907, EC 1.1.1.363). Catalysed by glucose-6-phosphate 1-dehydrogenase: zwf.
(2) D-Glucono-1,5-lactone 6-phosphate => 6-Phospho-D-gluconate. D-Glucono-1,5-lactone 6-phosphate + H2O <=> 6-Phospho-D-gluconate (R02035, EC 3.1.1.31). Catalysed by 6-phosphogluconolactonase: pgl (SMD_1727).
(3) 6-Phospho-D-gluconate => D-Ribulose 5-phosphate. 6-Phospho-D-gluconate + NADP+ <=> D-Ribulose 5-phosphate + CO2 + NADPH + H+ (R01528, EC 1.1.1.44). Catalysed by 6-phosphogluconate dehydrogenase: SMD_3630. Alternatively: 6-Phospho-D-gluconate + NAD+ <=> D-Ribulose 5-phosphate + CO2 + NADH + H+ (R10221, EC 1.1.1.343). Catalysed by 6-phosphogluconate dehydrogenase: SMD_3630.
(4) D-Ribulose 5-phosphate <=> D-Xylulose 5-phosphate (R01529, EC 5.1.3.1). Catalysed by ribulose-phosphate 3-epimerase: rpe (SMD_3910).
(5) From the product of step 3: D-Ribulose 5-phosphate <=> D-Ribose 5-phosphate. D-Ribose 5-phosphate <=> D-Ribulose 5-phosphate (R01056, EC 5.3.1.6). Catalysed by ribose 5-phosphate isomerase A: rpiA (SMD_3469).
(6) D-Ribose 5-phosphate + D-Xylulose 5-phosphate <=> Sedoheptulose 7-phosphate + D-Glyceraldehyde 3-phosphate. Sedoheptulose 7-phosphate + D-Glyceraldehyde 3-phosphate <=> D-Ribose 5-phosphate + D-Xylulose 5-phosphate (R01641, EC 2.2.1.1). Catalysed by transketolase: tktA (SMD_3416).
(7) Sedoheptulose 7-phosphate + D-Glyceraldehyde 3-phosphate <=> D-Erythrose 4-phosphate + D-Fructose 6-phosphate (R08575, EC 2.2.1.2). Catalysed by transaldolase: talB (SMD_0716).
(8) D-Erythrose 4-phosphate + D-Xylulose 5-phosphate <=> D-Fructose 6-phosphate + D-Glyceraldehyde 3-phosphate. D-Fructose 6-phosphate + D-Glyceraldehyde 3-phosphate <=> D-Erythrose 4-phosphate + D-Xylulose 5-phosphate (R01067, EC 2.2.1.1). Catalysed by transketolase: tktA.
(9) D-Fructose 6-phosphate <=> alpha-D-Glucose 6-phosphate. alpha-D-Glucose 6-phosphate <=> D-Fructose 6-phosphate (R13199, EC 5.3.1.9). Catalysed by glucose-6-phosphate isomerase: pgi (SMD_1719).
(10) alpha-D-Glucose 6-phosphate <=> beta-D-Glucose 6-phosphate (R02739, EC 5.3.1.9). Catalysed by glucose-6-phosphate isomerase: pgi.

Entner-Doudoroff pathway, glucose-6P => glyceraldehyde-3P + pyruvate (module M00008, complete in this genome)
(1) beta-D-Glucose 6-phosphate => D-Glucono-1,5-lactone 6-phosphate. Reaction R02736 (zwf), as in step 1 of module M00004.
(2) D-Glucono-1,5-lactone 6-phosphate => 6-Phospho-D-gluconate. Reaction R02035 (pgl), as in step 2 of module M00004.
(3) 6-Phospho-D-gluconate => 2-Dehydro-3-deoxy-6-phospho-D-gluconate. 6-Phospho-D-gluconate <=> 2-Dehydro-3-deoxy-6-phospho-D-gluconate + H2O (R02036, EC 4.2.1.12). Catalysed by phosphogluconate dehydratase: edd (SMD_1726).
(4) 2-Dehydro-3-deoxy-6-phospho-D-gluconate <=> D-Glyceraldehyde 3-phosphate + Pyruvate (R05605, EC 4.1.2.14). Catalysed by 2-dehydro-3-deoxyphosphogluconate aldolase / (4S)-4-hydroxy-2-oxoglutarate aldolase: eda (SMD_0026), kgdA (SMD_1725).

Further reactions
D-Fructose 6-phosphate => D-Fructose 1,6-bisphosphate. ATP + D-Fructose 6-phosphate <=> ADP + D-Fructose 1,6-bisphosphate (R00756, EC 2.7.1.11). Catalysed by ATP-dependent phosphofructokinase / diphosphate-dependent phosphofructokinase: pfk (SMD_3490).
D-Fructose 1,6-bisphosphate <=> D-Glyceraldehyde 3-phosphate. D-Fructose 1,6-bisphosphate <=> Glycerone phosphate + D-Glyceraldehyde 3-phosphate (R01068, EC 4.1.2.13). Catalysed by fructose-bisphosphate aldolase, class I: alf1 (SMD_3400).
D-Ribose 5-phosphate <=> 5-Phospho-alpha-D-ribose 1-diphosphate. ATP + D-Ribose 5-phosphate <=> AMP + 5-Phospho-alpha-D-ribose 1-diphosphate (R01049, EC 2.7.6.1). Catalysed by ribose-phosphate pyrophosphokinase: prs (SMD_0755).
D-Fructose 6-phosphate <=> D-Fructose 1,6-bisphosphate. Diphosphate + D-Fructose 6-phosphate <=> Orthophosphate + D-Fructose 1,6-bisphosphate (R00764, EC 2.7.1.90). Catalysed by ATP-dependent phosphofructokinase / diphosphate-dependent phosphofructokinase: pfk.
D-Fructose 1,6-bisphosphate => D-Fructose 6-phosphate. D-Fructose 1,6-bisphosphate + H2O <=> D-Fructose 6-phosphate + Orthophosphate (R00762, EC 3.1.3.11). Catalysed by fructose-1,6-bisphosphatase I: fbp (SMD_0017).
alpha-D-Glucose 6-phosphate <=> beta-D-Fructose 6-phosphate (R02740, EC 5.3.1.9). Catalysed by glucose-6-phosphate isomerase: pgi.
D-Gluconic acid <=> 2-Keto-D-gluconic acid. D-Gluconic acid + NADP+ <=> 2-Keto-D-gluconic acid + NADPH + H+ (R01739, EC 1.1.1.215). Catalysed by glyoxylate/hydroxypyruvate/2-ketogluconate reductase: SMD_3004.
D-Ribose <=> D-Ribose 5-phosphate. ATP + D-Ribose <=> ADP + D-Ribose 5-phosphate (R01051, EC 2.7.1.15). Catalysed by ribokinase: rbsK (SMD_0675).
alpha-D-Ribose 1-phosphate <=> D-Ribose 5-phosphate (R01057, EC 5.4.2.2). Catalysed by phosphomannomutase / phosphoglucomutase: algC (SMD_0323), spgM (SMD_0549).
Deoxyribose <=> 2-Deoxy-D-ribose 5-phosphate. 2-Deoxy-D-ribose 5-phosphate + ADP <=> Deoxyribose + ATP (R02750, EC 2.7.1.15). Catalysed by ribokinase: rbsK.
D-Glucose => D-Glucono-1,5-lactone. D-Glucose + Ubiquinone <=> D-Glucono-1,5-lactone + Ubiquinol (R06620, EC 1.1.5.2). Catalysed by quinoprotein glucose dehydrogenase: gcd (SMD_2716).

Modules complete in this genome
Pentose phosphate pathway (Pentose phosphate cycle) (M00004)
PRPP biosynthesis, ribose-5P => PRPP (M00005)
Pentose phosphate pathway, oxidative phase, glucose-6P => ribulose-5P (M00006)
Pentose phosphate pathway, non-oxidative phase, fructose-6P => ribose-5P (M00007)
Entner-Doudoroff pathway, glucose-6P => glyceraldehyde-3P + pyruvate (M00008)
